A KEGG organism pathway
Organism: Galleria mellonella (greater wax moth) (Eukaryotes > Animals > Insects > Lepidoptera)
Genes are placed on KEGG's reference pathway by orthology. The organism may not use every step.
Only part of this genome's gene assignments is listed here. (part 8 of 8)

[Further reactions]
* 1-(1-Alkenyl)-sn-glycero-3-phosphoethanolamine <=> sn-Glycero-3-phosphoethanolamine. 1-(1-Alkenyl)-sn-glycero-3-phosphoethanolamine + H2O <=> Aldehyde + sn-Glycero-3-phosphoethanolamine (R03415, EC 3.3.2.2). Catalysed by alkenylglycerophosphocholine hydrolase: 113512019.
* N6,N6,N6-Trimethyl-L-lysine <=> (3S)-3-Hydroxy-N6,N6,N6-trimethyl-L-lysine. N6,N6,N6-Trimethyl-L-lysine + 2-Oxoglutarate + Oxygen <=> (3S)-3-Hydroxy-N6,N6,N6-trimethyl-L-lysine + Succinate + CO2 (R03451, EC 1.14.11.8). Catalysed by trimethyllysine dioxygenase: Tmlh (113509298).
* 1D-myo-Inositol 3,4,5,6-tetrakisphosphate <=> 1D-myo-Inositol 1,3,4,5,6-pentakisphosphate. ATP + 1D-myo-Inositol 3,4,5,6-tetrakisphosphate <=> ADP + 1D-myo-Inositol 1,3,4,5,6-pentakisphosphate (R03479, EC 2.7.1.134). Catalysed by inositol-1,3,4-trisphosphate 5/6-kinase / inositol-tetrakisphosphate 1-kinase: 113512807.
* Phylloquinone <=> Vitamin K1 epoxide. Phylloquinone + Oxidized dithiothreitol + H2O <=> Vitamin K1 epoxide + Dithiothreitol (R03511, EC 1.17.4.4). Catalysed by vitamin-K-epoxide reductase (warfarin-sensitive): Vkor (113520658).
* Vitamin K1 epoxide <=> Phylloquinol. Gla protein + Vitamin K1 epoxide + H2O <=> Gla protein precursor + Phylloquinol + CO2 + Oxygen (R05144, EC 4.1.1.90). Catalysed by vitamin K-dependent gamma-carboxylase: 113511912.
* 2-Hydroxyglutarate <=> 2-Oxoglutarate. 2-Hydroxyglutarate + FAD <=> 2-Oxoglutarate + FADH2 (R03534, EC 1.1.99.2). Catalysed by 2-hydroxyglutarate dehydrogenase: L2HGDH (113512291).
* Carbamate <=> Carbamoyl phosphate. ATP + Carbamate <=> ADP + Carbamoyl phosphate (R01395, EC 6.3.5.5). Catalysed by carbamoyl-phosphate synthase / aspartate carbamoyltransferase / dihydroorotase: rudimentary.
* Hydrogen selenide <=> Selenophosphoric acid. ATP + Hydrogen selenide + H2O <=> AMP + Selenophosphoric acid + Orthophosphate (R03595, EC 2.7.9.3). Catalysed by selenide, water dikinase: Sps1 (113521749).
* Linoleate <=> Phosphatidylcholine. Phosphatidylcholine + H2O <=> 1-Acyl-sn-glycero-3-phosphocholine + Linoleate (R07064, EC 3.1.1.4). Catalysed by phospholipase B1, membrane-associated: 113513235; calcium-independent phospholipase A2: iPLA2-VIA.
* Glutaminyl-tRNA <=> L-Glutamine. ATP + L-Glutamine + tRNA(Gln) <=> AMP + Diphosphate + Glutaminyl-tRNA (R03652, EC 6.1.1.18). Catalysed by glutaminyl-tRNA synthetase: GlnRS (113523314).
* 5,6-Dihydroxyindole <=> Indole-5,6-quinone. 2 5,6-Dihydroxyindole + Oxygen <=> 2 Indole-5,6-quinone + 2 H2O (R04884, EC 1.14.18.1). Catalysed by tyrosinase: PPO1.
* 2-Dehydro-3-deoxy-L-fuconate <=> L-Fuconate. L-Fuconate <=> 2-Dehydro-3-deoxy-L-fuconate + H2O (R03688, EC 4.2.1.68). Catalysed by L-fuconate dehydratase: 113518240.
* Aminoacetone <=> Methylglyoxal. Aminoacetone + H2O + Oxygen <=> Methylglyoxal + Ammonia + Hydrogen peroxide (R02529, EC 1.4.3.4). Catalysed by monoamine oxidase: shps.
* Tryparedoxin <=> Tryparedoxin disulfide. 2'-Deoxyribonucleoside diphosphate + Tryparedoxin disulfide + H2O <=> Ribonucleoside diphosphate + Tryparedoxin (R08363, EC 1.17.4.1). Catalysed by ribonucleoside-diphosphate reductase subunit M1: RnrL; ribonucleoside-diphosphate reductase subunit M2: RnrS.
* Protein lysine <=> Protein N6-methyl-L-lysine. Protein lysine + S-Adenosyl-L-methionine <=> Protein N6-methyl-L-lysine + S-Adenosyl-L-homocysteine (R03875, EC 2.1.1.354, 2.1.1.355, 2.1.1.356, 2.1.1.357, 2.1.1.359, 2.1.1.360, 2.1.1.361, 2.1.1.367). Catalysed by [histone H3]-lysine9 N-methyltransferase (ecotropic virus integration site 1 protein): 113516004; [histone H3]-lysine4 N-trimethyltransferase ASH1L: ash1 (113510664); [histone H3]-lysine4 N-trimethyltransferase MLL1: trx (113520307); [histone H3]-lysine4 N-trimethyltransferase MLL3: 113515648; [histone H3]-lysine4 N-trimethyltransferase MLL5: upSET (113511814); [histone H3]-lysine9 N-trimethyltransferase SUV39H: Eif2g (113509599); [histone H3]-lysine9 N-trimethyltransferase EHMT: G9a (113522885); [histone H3]-lysine4 N-trimethyltransferase SETD1: Set1 (113515208); [histone H3]-lysine36 N-trimethyltransferase: Set2 (113516376); [histone H3]-lysine4/36 N-trimethyltransferase SMYD: Smyd3 (113522479); [histone H3]-lysine79 N-trimethyltransferase: gpp (113518087); [histone H4]-lysine20 N-methyltransferase SETD8: Set8 (113515025); [histone H3]-lysine27 N-trimethyltransferase EZH2: E(z) (113513556); [histone H3]-lysine36 N-dimethyltransferase SETMAR: 128201189; [histone H3]-lysine36 N-dimethyltransferase NSD1: 113514497.
* Protein N6-methyl-L-lysine <=> Protein N6,N6-dimethyl-L-lysine. S-Adenosyl-L-methionine + Protein N6-methyl-L-lysine <=> S-Adenosyl-L-homocysteine + Protein N6,N6-dimethyl-L-lysine (R04866, EC 2.1.1.354, 2.1.1.355, 2.1.1.356, 2.1.1.357, 2.1.1.359, 2.1.1.360, 2.1.1.362). Catalysed by [histone H3]-lysine4 N-trimethyltransferase ASH1L: ash1; [histone H3]-lysine4 N-trimethyltransferase MLL1: trx; [histone H3]-lysine4 N-trimethyltransferase MLL3: 113515648; [histone H3]-lysine4 N-trimethyltransferase MLL5: upSET; [histone H3]-lysine9 N-trimethyltransferase SUV39H: Eif2g; [histone H3]-lysine9 N-trimethyltransferase EHMT: G9a; [histone H3]-lysine4 N-trimethyltransferase SETD1: Set1; [histone H3]-lysine36 N-trimethyltransferase: Set2; [histone H3]-lysine4/36 N-trimethyltransferase SMYD: Smyd3; [histone H3]-lysine79 N-trimethyltransferase: gpp; [histone H4]-N-methyl-L-lysine20 N-methyltransferase: Hmt4-20 (113523416); [histone H3]-lysine27 N-trimethyltransferase EZH2: E(z); [histone H3]-lysine36 N-dimethyltransferase SETMAR: 128201189; [histone H3]-lysine36 N-dimethyltransferase NSD1: 113514497.
* Protein N6,N6-dimethyl-L-lysine <=> Protein N6,N6,N6-trimethyl-L-lysine. S-Adenosyl-L-methionine + Protein N6,N6-dimethyl-L-lysine <=> S-Adenosyl-L-homocysteine + Protein N6,N6,N6-trimethyl-L-lysine (R04867, EC 2.1.1.354, 2.1.1.355, 2.1.1.356, 2.1.1.359, 2.1.1.360, 2.1.1.366). Catalysed by [histone H3]-lysine4 N-trimethyltransferase ASH1L: ash1; [histone H3]-lysine4 N-trimethyltransferase MLL1: trx; [histone H3]-lysine4 N-trimethyltransferase MLL3: 113515648; [histone H3]-lysine4 N-trimethyltransferase MLL5: upSET; [histone H3]-lysine9 N-trimethyltransferase SUV39H: Eif2g; [histone H3]-lysine9 N-trimethyltransferase EHMT: G9a; [histone H3]-N6,N6-dimethyl-lysine9 N-methyltransferase: egg (113514571); [histone H3]-lysine4 N-trimethyltransferase SETD1: Set1; [histone H3]-lysine36 N-trimethyltransferase: Set2; [histone H3]-lysine4/36 N-trimethyltransferase SMYD: Smyd3; [histone H3]-lysine79 N-trimethyltransferase: gpp; [histone H3]-lysine27 N-trimethyltransferase EZH2: E(z); [histone H3]-lysine36 N-dimethyltransferase NSD1: 113514497.
* Glutaminyl-tRNA <=> L-Glutamyl-tRNA(Gln). Glutaminyl-tRNA + L-Glutamate + Orthophosphate + ADP <=> L-Glutamyl-tRNA(Gln) + L-Glutamine + ATP + H2O (R03905, EC 6.3.5.7). Catalysed by aspartyl-tRNA(Asn)/glutamyl-tRNA(Gln) amidotransferase subunit A: GatA (116412817); aspartyl-tRNA(Asn)/glutamyl-tRNA(Gln) amidotransferase subunit B: GatB (113521592); aspartyl-tRNA(Asn)/glutamyl-tRNA(Gln) amidotransferase subunit C: GatC (128202622).
* 3-Hydroxyisovaleryl-CoA <=> 3-Methylcrotonyl-CoA. 3-Hydroxyisovaleryl-CoA <=> 3-Methylcrotonyl-CoA + H2O (R04137, EC 4.2.1.17). Catalysed by enoyl-CoA hydratase: Echs1; enoyl-CoA hydratase / long-chain 3-hydroxyacyl-CoA dehydrogenase: Mtpalpha.
* 2-Acyl-1-alkyl-sn-glycero-3-phosphate <=> 1-Alkyl-2-acylglycerol. 2-Acyl-1-alkyl-sn-glycero-3-phosphate + H2O <=> 1-Alkyl-2-acylglycerol + Orthophosphate (R04162, EC 3.1.3.4). Catalysed by phospholipid phosphatase: 113521732, 113521819, 113521924, 113522008.
* (2S,3S)-3-Hydroxy-2-methylbutanoyl-CoA <=> 2-Methylacetoacetyl-CoA. (2S,3S)-3-Hydroxy-2-methylbutanoyl-CoA + NAD+ <=> 2-Methylacetoacetyl-CoA + NADH + H+ (R04203, EC 1.1.1.178, 1.1.1.35). Catalysed by 3-hydroxyacyl-CoA dehydrogenase / 3-hydroxy-2-methylbutyryl-CoA dehydrogenase: scu (113518793), 113520360.
* (2S,3S)-3-Hydroxy-2-methylbutanoyl-CoA <=> 2-Methylbut-2-enoyl-CoA. (2S,3S)-3-Hydroxy-2-methylbutanoyl-CoA <=> 2-Methylbut-2-enoyl-CoA + H2O (R04204, EC 4.2.1.17). Catalysed by enoyl-CoA hydratase: Echs1; enoyl-CoA hydratase / long-chain 3-hydroxyacyl-CoA dehydrogenase: Mtpalpha.
* 2-Methylbut-2-enoyl-CoA <=> (S)-2-Methylbutanoyl-CoA. (S)-2-Methylbutanoyl-CoA + Acceptor <=> 2-Methylbut-2-enoyl-CoA + Reduced acceptor (R03172, EC 1.3.8.1, 1.3.8.5, 1.3.8.7). Catalysed by butyryl-CoA dehydrogenase: Arc42; acyl-CoA dehydrogenase: Mcad; short-chain 2-methylacyl-CoA dehydrogenase: Acade.
* 2-Aminoethylphosphonate <=> CMP-2-aminoethylphosphonate. CTP + 2-Aminoethylphosphonate <=> Diphosphate + CMP-2-aminoethylphosphonate (R04247, EC 2.7.7.14). Catalysed by ethanolamine-phosphate cytidylyltransferase: Pect.
* CMP-2-aminoethylphosphonate <=> Diacylglyceryl-2-aminoethylphosphonate. CMP-2-aminoethylphosphonate + 1,2-Diacyl-sn-glycerol <=> CMP + Diacylglyceryl-2-aminoethylphosphonate (R04920, EC 2.7.8.1). Catalysed by ethanolaminephosphotransferase: 113512358; choline/ethanolamine phosphotransferase: bbc.
* O-1-Alk-1-enyl-2-acyl-sn-glycero-3-phosphoethanolamine <=> 1-Alkyl-2-acylglycerophosphoethanolamine. 1-Alkyl-2-acylglycerophosphoethanolamine + 2 Ferrocytochrome b5 + Oxygen + 2 H+ <=> O-1-Alk-1-enyl-2-acyl-sn-glycero-3-phosphoethanolamine + 2 Ferricytochrome b5 + 2 H2O (R04571, EC 1.14.19.77). Catalysed by plasmanylethanolamine desaturase: Kua (113516883).
* O-1-Alk-1-enyl-2-acyl-sn-glycero-3-phosphoethanolamine <=> 1-Alkenyl-2-acylglycerol. O-1-Alk-1-enyl-2-acyl-sn-glycero-3-phosphoethanolamine + CMP <=> 1-Alkenyl-2-acylglycerol + CDP-ethanolamine (R07384, EC 2.7.8.1). Catalysed by ethanolaminephosphotransferase: 113512358; choline/ethanolamine phosphotransferase: bbc.
* O-1-Alk-1-enyl-2-acyl-sn-glycero-3-phosphoethanolamine <=> 2-Acyl-1-(1-alkenyl)-sn-glycero-3-phosphate. O-1-Alk-1-enyl-2-acyl-sn-glycero-3-phosphoethanolamine + H2O <=> 2-Acyl-1-(1-alkenyl)-sn-glycero-3-phosphate + Ethanolamine (R07385, EC 3.1.4.4). Catalysed by phospholipase D1/2: Pld; phospholipase D3/4: 113509640.
* Phosphatidylinositol-3,4,5-trisphosphate <=> 1-Phosphatidyl-D-myo-inositol 4,5-bisphosphate. Phosphatidylinositol-3,4,5-trisphosphate + H2O <=> 1-Phosphatidyl-D-myo-inositol 4,5-bisphosphate + Orthophosphate (R04513, EC 3.1.3.67). Catalysed by phosphatidylinositol-3,4,5-trisphosphate 3-phosphatase and dual-specificity protein phosphatase PTEN: Pten.
* Phosphatidylinositol-3,4,5-trisphosphate <=> 1-Phosphatidyl-D-myo-inositol 4,5-bisphosphate. ATP + 1-Phosphatidyl-D-myo-inositol 4,5-bisphosphate <=> ADP + Phosphatidylinositol-3,4,5-trisphosphate (R04545, EC 2.7.1.153). Catalysed by phosphatidylinositol-4,5-bisphosphate 3-kinase catalytic subunit alpha/beta/delta: Pi3K92E (113519518).
* 5-Hydroxyindoleacetaldehyde <=> 5-Hydroxyindoleacetate. 5-Hydroxyindoleacetaldehyde + NAD+ + H2O <=> 5-Hydroxyindoleacetate + H+ + NADH (R04903, EC 1.2.1.3). Catalysed by aldehyde dehydrogenase (NAD+): Aldh, Aldh-III; aldehyde dehydrogenase family 7 member A1: Aldh7A1.
* 5-Hydroxykynurenamine <=> 4,6-Dihydroxyquinoline. 5-Hydroxykynurenamine + H2O + Oxygen <=> 4,6-Dihydroxyquinoline + Ammonia + Hydrogen peroxide + H2O (R04908, EC 1.4.3.4). Catalysed by monoamine oxidase: shps.
* 5-Hydroxykynurenamine <=> 5-Hydroxykynurenine. 5-Hydroxykynurenamine + CO2 <=> 5-Hydroxykynurenine (R04909, EC 4.1.1.28). Catalysed by aromatic-L-amino-acid/L-tryptophan decarboxylase: 113516392, 113517095.
* Se-Methyl-L-selenocysteine <=> Methaneselenol. Se-Methyl-L-selenocysteine + H2O <=> Pyruvate + Ammonia + Methaneselenol (R09366, EC 4.4.1.1, 4.4.1.13). Catalysed by kynurenine---oxoglutarate transaminase / cysteine-S-conjugate beta-lyase / glutamine---phenylpyruvate transaminase: Kyat; cystathionine gamma-lyase: Cth.
* L-Selenocystathionine <=> Selenohomocysteine. L-Selenocystathionine + H2O <=> Selenohomocysteine + Ammonia + Pyruvate (R04941, EC 4.4.1.13). Catalysed by kynurenine---oxoglutarate transaminase / cysteine-S-conjugate beta-lyase / glutamine---phenylpyruvate transaminase: Kyat.
* L-Selenomethionine <=> Methaneselenol. L-Selenomethionine + H2O <=> Methaneselenol + Ammonia + 2-Oxobutanoate (R04770, EC 4.4.1.1). Catalysed by cystathionine gamma-lyase: Cth.
* L-Selenomethionine <=> Selenomethionyl-tRNA(Met). ATP + L-Selenomethionine + tRNA(Met) <=> AMP + Diphosphate + Selenomethionyl-tRNA(Met) (R04773, EC 6.1.1.10). Catalysed by methionyl-tRNA synthetase: MetRS (113509243).
* D-Urobilinogen <=> Bilirubin beta-diglucuronide. Bilirubin beta-diglucuronide + 2 H2O + 3 Reduced acceptor <=> D-Urobilinogen + 2 D-Glucuronate + 3 Acceptor (R04979, EC 3.2.1.31). Catalysed by beta-glucuronidase: 128201176.
* trans-3-Chloroacrylic acid <=> trans-3-Chloroallyl aldehyde. trans-3-Chloroallyl aldehyde + H2O <=> trans-3-Chloroacrylic acid + 2 H+ (R05237, EC 1.2.1.3). Catalysed by aldehyde dehydrogenase (NAD+): Aldh, Aldh-III.
* trans-3-Chloroallyl aldehyde <=> trans-3-Chloro-2-propene-1-ol. trans-3-Chloro-2-propene-1-ol + NAD+ <=> trans-3-Chloroallyl aldehyde + NADH + H+ (R05233, EC 1.1.1.1). Catalysed by S-(hydroxymethyl)glutathione dehydrogenase / alcohol dehydrogenase: Fdh.
* cis-3-Chloroacrylic acid <=> cis-3-Chloroallyl aldehyde. cis-3-Chloroallyl aldehyde + H2O <=> cis-3-Chloroacrylic acid + 2 H+ (R05238, EC 1.2.1.3). Catalysed by aldehyde dehydrogenase (NAD+): Aldh, Aldh-III.
* cis-3-Chloroallyl aldehyde <=> cis-3-Chloro-2-propene-1-ol. cis-3-Chloro-2-propene-1-ol + NAD+ <=> cis-3-Chloroallyl aldehyde + NADH + H+ (R05234, EC 1.1.1.1). Catalysed by S-(hydroxymethyl)glutathione dehydrogenase / alcohol dehydrogenase: Fdh.
* Chloroacetic acid <=> Chloroacetaldehyde. Chloroacetaldehyde + NAD+ + H2O <=> Chloroacetic acid + NADH + H+ (R05286, EC 1.2.1.3). Catalysed by aldehyde dehydrogenase (NAD+): Aldh, Aldh-III.
* Reduced riboflavin <=> Riboflavin. Reduced riboflavin + NADP+ <=> Riboflavin + NADPH + H+ (R05707, EC 1.5.1.30). Catalysed by biliverdin reductase / flavin reductase: 113512708.
* 1-Phosphatidyl-1D-myo-inositol 3,5-bisphosphate <=> 1-Phosphatidyl-1D-myo-inositol 3-phosphate. ATP + 1-Phosphatidyl-1D-myo-inositol 3-phosphate <=> ADP + 1-Phosphatidyl-1D-myo-inositol 3,5-bisphosphate (R05802, EC 2.7.1.150). Catalysed by 1-phosphatidylinositol-3-phosphate 5-kinase: fab1 (113520079).
* Forssman antigen <=> Globoside. H2O + Forssman antigen <=> N-Acetyl-D-galactosamine + Globoside (R05966, EC 3.2.1.49). Catalysed by alpha-N-acetylgalactosaminidase: 113512055.
* L-Allothreonine <=> Glycine. L-Allothreonine <=> Glycine + Acetaldehyde (R06171, EC 4.1.2.48). Catalysed by threonine aldolase: 116413004.
* D-Arabitol <=> D-Xylulose. D-Arabitol + NADP+ <=> D-Xylulose + NADPH + H+ (R07143, EC 1.1.1.287). Catalysed by D-arabinitol dehydrogenase (NADP+): 113512243.
* D-Arabitol <=> D-Ribulose. D-Arabitol + NADP+ <=> D-Ribulose + NADPH + H+ (R07144, EC 1.1.1.287). Catalysed by D-arabinitol dehydrogenase (NADP+): 113512243.
* 1-(1-Alkenyl)-sn-glycero-3-phosphoethanolamine <=> O-1-Alk-1-enyl-2-acyl-sn-glycero-3-phosphoethanolamine. O-1-Alk-1-enyl-2-acyl-sn-glycero-3-phosphoethanolamine + H2O <=> 1-(1-Alkenyl)-sn-glycero-3-phosphoethanolamine + Carboxylate (R07379, EC 3.1.1.4). Catalysed by phospholipase B1, membrane-associated: 113513235; calcium-independent phospholipase A2: iPLA2-VIA.
* 9-cis-Retinol <=> 9-cis-Retinal. 9-cis-Retinol + NADP+ <=> 9-cis-Retinal + NADPH + H+ (R08383, EC 1.1.1.-). Catalysed by dehydrogenase/reductase SDR family member 4: Dhrs4.
* N-Acetyl-D-galactosamine <=> N-Acetyl-alpha-D-galactosamine 1-phosphate. N-Acetyl-D-galactosamine + ATP <=> N-Acetyl-alpha-D-galactosamine 1-phosphate + ADP (R08967, EC 2.7.1.157). Catalysed by N-acetylgalactosamine kinase: Galk (113518192).
* Prostaglandin F2alpha <=> Prostaglandin H2. Thioredoxin + Prostaglandin H2 <=> Thioredoxin disulfide + Prostaglandin F2alpha (R09506, EC 1.11.1.20). Catalysed by prostamide/prostaglandin F2alpha synthase: 113510095.
* FADH2 <=> FAD. FAD + NADPH + H+ <=> FADH2 + NADP+ (R09520, EC 1.5.1.30). Catalysed by biliverdin reductase / flavin reductase: 113512708.
* Phosphatidylinositol-3,4,5-trisphosphate <=> 1-Phosphatidyl-1D-myo-inositol 3,4-bisphosphate. Phosphatidylinositol-3,4,5-trisphosphate + H2O <=> 1-Phosphatidyl-1D-myo-inositol 3,4-bisphosphate + Orthophosphate (R09827, EC 3.1.3.36). Catalysed by inositol polyphosphate 5-phosphatase INPP5B/F: Ocrl; inositol polyphosphate 5-phosphatase INPP5E: INPP5E; synaptojanin: Synj.
* 1D-chiro-Inositol <=> 1-Keto-D-chiro-inositol. 1D-chiro-Inositol + NAD+ <=> 1-Keto-D-chiro-inositol + NADH + H+ (R09951, EC 1.1.1.369). Catalysed by myo-inositol 2-dehydrogenase / D-chiro-inositol 1-dehydrogenase: 113523490.
* 2,3-Epoxymenaquinone <=> Menaquinol. 2,3-Epoxymenaquinone + Gla protein + H2O <=> Menaquinol + Gla protein precursor + CO2 + Oxygen (R09991, EC 4.1.1.90). Catalysed by vitamin K-dependent gamma-carboxylase: 113511912.
* 2,3-Epoxymenaquinone <=> Menaquinone. 2,3-Epoxymenaquinone + Dithiothreitol <=> Menaquinone + Oxidized dithiothreitol + H2O (R09992, EC 1.17.4.4). Catalysed by vitamin-K-epoxide reductase (warfarin-sensitive): Vkor.
* Very-long-chain (3R)-3-hydroxyacyl-CoA <=> Very-long-chain 3-oxoacyl-CoA. Very-long-chain (3R)-3-hydroxyacyl-CoA + NADP+ <=> Very-long-chain 3-oxoacyl-CoA + NADPH + H+ (R10826, EC 1.1.1.330). Catalysed by 17beta-estradiol 17-dehydrogenase / very-long-chain 3-oxoacyl-CoA reductase: spidey.
* 1-Phosphatidyl-1D-myo-inositol 3,5-bisphosphate <=> 1-Phosphatidyl-1D-myo-inositol 5-phosphate. 1-Phosphatidyl-1D-myo-inositol 3,5-bisphosphate + H2O <=> 1-Phosphatidyl-1D-myo-inositol 5-phosphate + Orthophosphate (R10928, EC 3.1.3.95). Catalysed by myotubularin-related protein 1/2: mtm (113522952); myotubularin-related protein 3/4: 113515241; myotubularin-related protein 6/7/8: Mtmr6 (113512066).
* 1-Phosphatidyl-1D-myo-inositol 5-phosphate <=> 1-Phosphatidyl-D-myo-inositol 4,5-bisphosphate. ATP + 1-Phosphatidyl-1D-myo-inositol 5-phosphate <=> ADP + 1-Phosphatidyl-D-myo-inositol 4,5-bisphosphate (R05803, EC 2.7.1.149). Catalysed by 1-phosphatidylinositol-5-phosphate 4-kinase: PIP4K (113510780).
* (S)-2-Aminobutanoate <=> 2-Oxobutanoate. (S)-2-Aminobutanoate + 2-Oxoglutarate <=> 2-Oxobutanoate + L-Glutamate (R10991, EC 2.6.1.42). Catalysed by branched-chain amino acid aminotransferase: Bcat.
* (S)-2-Aminobutanoate <=> 2-Oxobutanoate. L-Alanine + 2-Oxobutanoate <=> Pyruvate + (S)-2-Aminobutanoate (R10992, EC 2.6.1.44). Catalysed by alanine-glyoxylate transaminase / (R)-3-amino-2-methylpropionate-pyruvate transaminase: 113521324.
* (S)-2-Aminobutanoate <=> gamma-L-Glutamyl-L-2-aminobutyrate. ATP + L-Glutamate + (S)-2-Aminobutanoate <=> ADP + Orthophosphate + gamma-L-Glutamyl-L-2-aminobutyrate (R10993, EC 6.3.2.2). Catalysed by glutamate---cysteine ligase catalytic subunit: Gclc; glutamate---cysteine ligase regulatory subunit: Gclm.
* gamma-L-Glutamyl-L-2-aminobutyrate <=> Ophthalmate. ATP + gamma-L-Glutamyl-L-2-aminobutyrate + Glycine <=> ADP + Orthophosphate + Ophthalmate (R10994, EC 6.3.2.3). Catalysed by glutathione synthase: 113511049.
* 1-Phosphatidyl-1D-myo-inositol 3,5-bisphosphate <=> 1-Phosphatidyl-1D-myo-inositol 3-phosphate. 1-Phosphatidyl-1D-myo-inositol 3,5-bisphosphate + H2O <=> 1-Phosphatidyl-1D-myo-inositol 3-phosphate + Orthophosphate (R12124, EC 3.1.3.-). Catalysed by phosphatidylinositol 3,5-bisphosphate 5-phosphatase: FIG4 (113512335).
* Polyprenol <=> Dolichol. Dolichol + NADP+ <=> Polyprenol + NADPH + H+ (R12299, EC 1.3.1.94). Catalysed by 3-oxo-5-alpha-steroid 4-dehydrogenase 3 / polyprenol reductase: 113523630.
* Dolichol <=> Dolichyl phosphate. CTP + Dolichol <=> CDP + Dolichyl phosphate (R01018, EC 2.7.1.108). Catalysed by dolichol kinase: Dolk (113510782).
* Dolichal <=> ditrans,polycis-Polyprenal. Dolichal + NADP+ <=> ditrans,polycis-Polyprenal + NADPH + H+ (R13444, EC 1.3.1.94). Catalysed by 3-oxo-5-alpha-steroid 4-dehydrogenase 3 / polyprenol reductase: 113523630.
* C22972 <=> C22966 + Hexadecanoic acid. C22972 + H2O <=> C22966 + Hexadecanoic acid (R12687, EC 3.-.-.-). Catalysed by GPI inositol-deacylase: PGAP1.
* C22966 <=> C22967. C22966 + H2O <=> C22967 + Unsaturated fatty acid (R13395, EC 3.1.1.-). Catalysed by post-GPI attachment to proteins factor 3: PGAP3.
* Acyl-[acyl-carrier protein] + Malonyl-[acyl-carrier protein] <=> 3-Oxoacyl-[acyl-carrier protein] + CO2 + Acyl-carrier protein (R02768, EC 2.3.1.179). Catalysed by 3-oxoacyl-[acyl-carrier-protein] synthase II: 113517307.

[Other genes on the map]
* CYTB (26376080): ubiquinol-cytochrome c reductase cytochrome b subunit [K00412]
* Cyt-c1 (113522325): ubiquinol-cytochrome c reductase cytochrome c1 subunit [K00413]
* UQCR-C2 (113521172): ubiquinol-cytochrome c reductase core subunit 2 [K00415]
* 113515085: cytochrome b-c1 complex subunit 6, mitochondrial-like [K00416]
* 116412815: uncharacterized protein LOC116412815 isoform X1 [K00416]
* UQCR-Q (113523628): ubiquinol-cytochrome c reductase subunit 8 [K00418]
* ox (113515107): ubiquinol-cytochrome c reductase subunit 9 [K00419]
* Uqcr11 (113513495): ubiquinol-cytochrome c reductase subunit 10 [K00420]
* Hsepi (113521033): heparosan-N-sulfate-glucuronate 5-epimerase [K01793; EC 5.1.3.17]
* ATP8 (26376091): F-type H+-transporting ATPase subunit 8 [K02125]
* ATP6 (26376073): F-type H+-transporting ATPase subunit a [K02126]
* ATPsynC (113518836): F-type H+-transporting ATPase subunit c [K02128]
* ATPsynF (113520031): F-type H+-transporting ATPase subunit f [K02130]
* ATPsynCF6 (113519750): F-type H+-transporting ATPase subunit 6 [K02131]
* blw (113521706): F-type H+-transporting ATPase subunit alpha [K02132]
* ATPsyndelta (113512390): F-type H+-transporting ATPase subunit delta [K02134]
* sun (113511610): F-type H+-transporting ATPase subunit epsilon [K02135]
* 116413007: ATP synthase subunit O, mitochondrial-like [K02137]
* 113519830: ATP synthase subunit d, mitochondrial-like [K02138]
* ATPsynG (113518344): ATP synthase subunit g, mitochondrial [K02140]
* VhaSFD (113516280): V-type H+-transporting ATPase subunit H [K02144]
* 113513070: V-type H+-transporting ATPase subunit A [K02145; EC 7.1.2.2]
* VhaAC39-1 (113517051): V-type H+-transporting ATPase subunit d [K02146]
* Vha55 (113514290): V-type proton ATPase subunit B [K02147]
* Vha44 (113510909): V-type H+-transporting ATPase subunit C [K02148]
* Vha26 (113520311): V-type H+-transporting ATPase subunit E [K02150]
* Vha14-1 (113515366): V-type H+-transporting ATPase subunit F [K02151]
* Vha13 (113511318): V-type H+-transporting ATPase subunit G [K02152]
* 113515484: V-type proton ATPase 116 kDa subunit a 1-like [K02154]
* Vha100-2 (113515552): V-type proton ATPase 116 kDa subunit a 1 isoform X1 [K02154]
* 113518145: V-type proton ATPase 116 kDa subunit a 1-like [K02154]
* Vha100-1 (113522827): V-type proton ATPase 116 kDa subunit a 1 isoform X1 [K02154]
* VATPc (113509129): V-type H+-transporting ATPase 16kDa proteolipid subunit [K02155]
* COX1 (26376088): cytochrome c oxidase subunit 1 [K02256; EC 7.1.1.9]
* Cox11 (113510402): cytochrome c oxidase assembly protein subunit 11 [K02258]
* COX3 (26376074): cytochrome c oxidase subunit 3 [K02262]
* 113511061: cytochrome c oxidase subunit 4 isoform 1, mitochondrial [K02263]
* COX5A (113516456): cytochrome c oxidase subunit 5a [K02264]
* 113520639: cytochrome c oxidase subunit 6a [K02266]
* cype (113511166): cytochrome c oxidase subunit 6c [K02268]
* 113512502: cytochrome c oxidase subunit 7a [K02270]
* Oscillin (113512191): glucosamine-6-phosphate deaminase [K02564; EC 3.5.99.6]
* sfl (113511971): heparan sulfate N-deacetylase/N-sulfotransferase NDST2 [K02577; EC 3.5.1.-, 2.8.2.8]
* 113520645: MFS transporter, PAT family, solute carrier family 33 (acetyl-CoA transportor), member 1 [K03372; EC 2.3.1.-]
* VhaPPA1-1 (113511580): V-type H+-transporting ATPase 21kDa proteolipid subunit [K03661]
* ND-18 (113521575): NADH dehydrogenase (ubiquinone) Fe-S protein 4 [K03937]
* ND-15 (113521932): NADH dehydrogenase (ubiquinone) Fe-S protein 5 [K03938]
* ND-13A (113516622): NADH dehydrogenase (ubiquinone) Fe-S protein 6 [K03939]
* ND-B8 (113522989): NADH dehydrogenase (ubiquinone) 1 alpha subcomplex subunit 2 [K03946]
* ND-MLRQ (113518901): NADH dehydrogenase (ubiquinone) 1 alpha subcomplex subunit 4 [K03948]
* ND-13B (113518253): NADH dehydrogenase (ubiquinone) 1 alpha subcomplex subunit 5 [K03949]
* ND-B14 (113520623): NADH dehydrogenase (ubiquinone) 1 alpha subcomplex subunit 6 [K03950]
* 113510815: uncharacterized protein LOC113510815 [K03951]
* ND-19 (113515908): NADH dehydrogenase (ubiquinone) 1 alpha subcomplex subunit 8 [K03952]
* ND-39 (113509172): NADH dehydrogenase (ubiquinone) 1 alpha subcomplex subunit 9 [K03953]
* ND-42 (113511014): NADH dehydrogenase (ubiquinone) 1 alpha subcomplex subunit 10 [K03954]
* ND-ACP (113520527): NADH dehydrogenase (ubiquinone) 1 alpha/beta subcomplex 1, acyl-carrier protein [K03955]
* ND-MNLL (113520842): NADH dehydrogenase (ubiquinone) 1 beta subcomplex subunit 1 [K03957]
* 113515569: NADH dehydrogenase (ubiquinone) 1 beta subcomplex subunit 2 [K03958]
* ND-B12 (113511066): NADH dehydrogenase (ubiquinone) 1 beta subcomplex subunit 3 [K03959]
* ND-B15 (113509784): NADH dehydrogenase (ubiquinone) 1 beta subcomplex subunit 4 [K03960]
* ND-SGDH (113515994): NADH dehydrogenase (ubiquinone) 1 beta subcomplex subunit 5 [K03961]
* ND-B17 (113518156): NADH dehydrogenase (ubiquinone) 1 beta subcomplex subunit 6 [K03962]
* ND-B18 (113511765): NADH dehydrogenase (ubiquinone) 1 beta subcomplex subunit 7 [K03963]
* ND-ASHI (113522737): NADH dehydrogenase (ubiquinone) 1 beta subcomplex subunit 8 [K03964]
* ND-B22 (113511118): NADH dehydrogenase (ubiquinone) 1 beta subcomplex subunit 9 [K03965]
* ND-PDSW (113512470): NADH dehydrogenase (ubiquinone) 1 beta subcomplex subunit 10 [K03966]
* ND-B14.5B (113514971): NADH dehydrogenase (ubiquinone) 1 subunit C2 [K03968]
* GAA1 (113511026): GPI-anchor transamidase subunit GAA1 [K05289]
* PIG-K (113521728): GPI-anchor transamidase subunit K [K05290]
* PIG-S (113515158): GPI-anchor transamidase subunit S [K05291]
* PIG-T (113518139): GPI-anchor transamidase subunit T [K05292]
* PIG-U (113518291): GPI-anchor transamidase subunit U [K05293]
* 113515993: cytochrome c [K08738]
* NP15.6 (113517284): NADH dehydrogenase (ubiquinone) 1 beta subcomplex subunit 11 [K11351]
* 113521540: probable NADH dehydrogenase [ubiquinone] 1 alpha subcomplex subunit 12 isoform X2 [K11352]
* ND-B16.6 (113510709): NADH dehydrogenase (ubiquinone) 1 alpha subcomplex subunit 13 [K11353]
* Cyp307a1 (113513581): cytochrome P450 family 307 subfamily A [K14939]
* Pfrx (113520497): 6-phosphofructo-2-kinase / fructose-2,6-biphosphatase 2 [K19029; EC 2.7.1.105, 3.1.3.46]
* Tdc2 (113521119): tyrosine decarboxylase [K22329; EC 4.1.1.25]

This pathway is Metabolic pathways - Galleria mellonella (greater wax moth).
KEGG pathway gmw01100

[Modules complete in this genome]
* Serine biosynthesis, glycerate-3P => serine (M00020)
* GABA (gamma-Aminobutyrate) shunt (M00027)
* C10-C20 isoprenoid biosynthesis, non-plant eukaryotes (M00367)
* Methionine degradation (M00035)
* Ubiquinone biosynthesis, eukaryotes, 4-hydroxybenzoate + polyprenyl-PP => ubiquinone (M00128)
* Pyrimidine degradation, uracil => beta-alanine, thymine => 3-aminoisobutanoate (M00046)
* De novo purine biosynthesis, PRPP + glutamine => IMP (M00048)
* Adenine ribonucleotide biosynthesis, IMP => ADP,ATP (M00049)
* Guanine ribonucleotide biosynthesis, IMP => GDP,GTP (M00050)
* Pyrimidine ribonucleotide biosynthesis, UMP => UDP/UTP,CDP/CTP (M00052)
* Inositol phosphate metabolism, PI=> PIP2 => Ins(1,4,5)P3 => Ins(1,3,4,5)P4 (M00130)
* Inositol phosphate metabolism, Ins(1,3,4)P3 => phytate (M00132)
* Polyamine biosynthesis, arginine => ornithine => putrescine (M00134)
* Lysine degradation, lysine => saccharopine => acetoacetyl-CoA (M00032)
* Deoxyribonucleotide biosynthesis, ADP/GDP/CDP/UDP => dATP/dGTP/dCTP/dUTP (M00053)
* Leucine degradation, leucine => acetoacetate + acetyl-CoA (M00036)
* beta-Oxidation, acyl-CoA synthesis (M00086)
* C1-unit interconversion, eukaryotes (M00141)
* NADH:ubiquinone oxidoreductase, mitochondria (M00142)
* N-glycan precursor biosynthesis (M00055)
* Glycosaminoglycan biosynthesis, linkage tetrasaccharide (M00057)
* Glycosaminoglycan biosynthesis, heparan sulfate backbone (M00059)
* Cysteine biosynthesis, homocysteine + serine => cysteine (M00338)
* NADH dehydrogenase (ubiquinone) Fe-S protein/flavoprotein complex, mitochondria (M00143)
* Citrate cycle, first carbon oxidation, oxaloacetate => 2-oxoglutarate (M00010)
* Citrate cycle, second carbon oxidation, 2-oxoglutarate => oxaloacetate (M00011)
* Glycolysis, core module involving three-carbon compounds (M00002)
* Gluconeogenesis, oxaloacetate => fructose-6P (M00003)
* Pentose phosphate pathway (Pentose phosphate cycle) (M00004)
* Pentose phosphate pathway, oxidative phase, glucose-6P => ribulose-5P (M00006)
* Glycolysis (Embden-Meyerhof pathway), glucose => pyruvate (M00001)
* Glutathione biosynthesis, glutamate => glutathione (M00118)
* Pentose phosphate pathway, non-oxidative phase, fructose-6P => ribose-5P (M00007)
* Malonate semialdehyde pathway, propanoyl-CoA => acetyl-CoA (M00013)
* Glucuronate pathway (uronate pathway) (M00014)
* Proline biosynthesis, glutamate => proline (M00015)
* Coenzyme A biosynthesis, pantothenate => CoA (M00120)
* C5 isoprenoid biosynthesis, mevalonate pathway (M00095)
* Acylglycerol degradation (M00098)
* Sphingosine biosynthesis (M00099)
* Sphingosine degradation (M00100)
* Cytochrome bc1 complex respiratory unit (M00151)
* UDP-Glc biosynthesis, Glc => UDP-Glc (M00549)
* Glycine cleavage system (M00621)
* Galactose degradation, Leloir pathway, galactose => alpha-D-glucose-1P (M00632)
* UDP-Gal biosynthesis, Gal => UDP-Gal (M00554)
* N-glycosylation by oligosaccharyltransferase (M00072)
* N-glycan precursor trimming (M00073)
* F-type ATPase, eukaryotes (M00158)
* V-type ATPase, eukaryotes (M00160)
* Fatty acid biosynthesis, initiation (M00082)
* Fatty acid biosynthesis, elongation (M00083)
* Pyruvate oxidation, pyruvate => acetyl-CoA (M00307)
* Fatty acid elongation in mitochondria (M00085)
* beta-Oxidation (M00087)
* Triacylglycerol biosynthesis (M00089)
* Phosphatidylcholine (PC) biosynthesis, choline => PC (M00090)
* Phosphatidylethanolamine (PE) biosynthesis, ethanolamine => PE (M00092)
* Ceramide biosynthesis (M00094)
* Heme biosynthesis, animals and fungi, glycine => heme (M00868)
* Tetrahydrobiopterin biosynthesis, GTP => BH4 (M00842)
* Arginine biosynthesis, ornithine => arginine (M00844)
* Glycogen degradation, glycogen => glucose-6P (M00855)
* Lipoic acid biosynthesis, eukaryotes, octanoyl-ACP => dihydrolipoyl-H (M00882)
* Lipoic acid biosynthesis, animals and bacteria, octanoyl-ACP => dihydrolipoyl-H => dihydrolipoyl-E2 (M00883)
* UDP-GlcNAc biosynthesis, eukaryotes, Fru-6P => UDP-GlcNAc (M00892)
* Pyrimidine deoxyribonucleotide biosynthesis, UDP => dTTP (M00938)
* Proline degradation, proline => glutamate (M00970)
* Proline metabolism (M00972)
* Guanine ribonucleotide degradation, GMP => Urate (M00959)
* Adenine ribonucleotide degradation, AMP => Urate (M00958)
* GDP-L-Fuc biosynthesis, GDP-Man => GDP-L-Fuc (M01016)
* GPI-anchor remodeling (M00983)
* Molting hormone biosynthesis, insects, 2,22,25-trideoxyecdysone => ecdysone => 20-hydroxyecdysone (M01013)
* GDP-Man biosynthesis, Man => GDP-Man (M01015)
* Juvenile hormone biosynthesis, insects, farnesyl-PP => juvenile hormone III (M01047)
* GDP-Man biosynthesis, Fru-6P => GDP-Man (M01000)
